SRR22360819_bin.20 (ParkinsonLab/Chicken_microbiome): formate assimilation into 5,10-methylenetetrahydrofolate
Organism: an organism or community that the file does not name
3 reactions and 2 genes.

1. Formate:tetrahydrofolate ligase (ADP-forming) (rxn00690_c0), EC 6.3.4.3
   ATP + Formate + Tetrahydrofolate => Phosphate + ADP + 10-Formyltetrahydrofolate  (cytosol)
   Genes: k141_35341_3_1286
   KEGG R00943; MetaNetX MNXR99672

2. 5,10-Methenyltetrahydrofolate 5-hydrolase(decyclizing) (rxn01211_c0), EC 3.5.4.9
   H2O + 5-10-Methenyltetrahydrofolate <=> H+ + 10-Formyltetrahydrofolate  (cytosol)
   Genes: k141_35341_1307_2134
   KEGG R01655; MetaNetX MNXR101748

3. 5,10-methylenetetrahydrofolate:NADP+ oxidoreductase (rxn00907_c0), EC 1.5.1.5
   NADP + 5-10-Methylenetetrahydrofolate <=> NADPH + 5-10-Methenyltetrahydrofolate  (cytosol)
   Genes: k141_35341_1307_2134
   KEGG R01220; MetaNetX MNXR101749

Genes: k141_35341_3_1286, k141_35341_1307_2134